SRR9220650.asm1 (Gibbons-Lab/2021_microbiome_course_data): Lysine metabolism
Organism: an organism or community that the file does not name
15 reactions and 14 genes.
The model file names no subsystems; reactions are grouped by the subsystem or pathway that their identifiers have in BiGG, VMH, KEGG or MetaCyc, so a group may be only a fragment of its pathway.

- L 2 Aminoadipate 6 semialdehyde + H2O + NAD+ => L 2 Aminoadipate + 2 H+ + NADH in the cytosol. L-aminoadipate-semialdehyde dehydrogenase (NADH) (EC 1.2.1.31), encoded by k141_142_247.
- 2 Oxoadipate + L-Glutamate <=> L 2 Aminoadipate + 2-Oxoglutarate in the cytosol. 2 aminoadipate transaminase (EC 2.6.1.39), encoded by k141_79_56.
- 5-Aminopentanoate + 2-Oxoglutarate <=> L-Glutamate + 5-Oxopentanoate in the cytosol. 5-aminopentanoate:2-oxoglutarate aminotransferase (EC 2.6.1.48), encoded by k141_113_312.
- H2O + NAD+ + 5-Oxopentanoate <=> Glutarate + 2 H+ + NADH in the cytosol. Glutarate-semialdehyde:NAD+ oxidoreductase (EC 1.2.1.20), encoded by k141_113_313 or k141_142_22.
- ATP + CoA + Glutarate => ADP + Glutaryl-CoA mitochondria + Phosphate in the cytosol. Glutaryl-CoA synthetase (EC 6.2.1.6), encoded by k141_48_197.
- S-Glutaryldihydrolipoamide + CoA <=> Dihydrolipoamide + Glutaryl-CoA mitochondria in the cytosol. Glutaryl CoAdihydrolipoamide S succinyltransferase (EC 2.3.1.61), encoded by k141_48_194 or k141_48_195.
- FAD + Glutaryl-CoA mitochondria + H+ => Crotonoyl-CoA + CO2 + FADH2 in the cytosol. Glutaryl-CoA dehydrogenase (citosol) (EC 1.3.8.6, 1.3.99.7), encoded by k141_105_284.
- 2-Oxoglutarate + Glutarate + O2 => (S)-2-Hydroxyglutarate + CO2 + Succinate in the cytosol. Glutarate hydroxylase, encoded by k141_113_315.
- 1,5-Diaminopentane + 2-Oxoglutarate => L-Glutamate + H2O + H+ + Piperideine in the cytosol. Cadaverine aminotranferase, no gene assigned.
- 2 H2O + NAD+ + Piperideine => 5-Aminopentanoate + H+ + NADH in the cytosol. Piperideine dehydrogenase (EC 1.5.1), encoded by k141_28_141.
- 2-Oxoglutarate + D-Lysine <=> 6-Amino-2-oxohexanoate + D-Glutamate in the cytosol. D Lysine2 oxoglutarate aminotransferase, encoded by k141_152_91.
- D-Lysine + Pyruvate <=> 6-Amino-2-oxohexanoate + D-Alanine in the cytosol. D Lysinepyruvate aminotransferase, encoded by k141_152_91.
- L-Lysine <=> D-Lysine in the cytosol. Lysine racemase (EC 5.1.1.5, 5.1.1.9), encoded by k141_152_94.
- FAD + H2O + D-Lysine => 6-Amino-2-oxohexanoate + FADH2 + Ammonium in the cytosol. D Amino acid dehydrogenase, encoded by k141_77_387.
- 2 Oxoadipate + H+ + Lipoamide => S-Glutaryldihydrolipoamide + CO2 in the cytosol. 2 Oxoadipatelipoamde 2 oxidoreductase decarboxylating and acceptor succinylating (EC 1.2.4.2), encoded by k141_48_195.